Homologous recombination - Listeria monocytogenes SLCC2540 (serotype 3b)
KEGG pathway lmot03440
Organism: Listeria monocytogenes SLCC2540 (serotype 3b) (Prokaryotes > Bacteria > Bacilli > Listeria)
Genes are placed on KEGG's reference pathway by orthology. The organism may not use every step.
Class: Genetic Information Processing > Replication and repair

## Genes
  recJ (LMOSLCC2540_1604): single-stranded-DNA-specific exonuclease [K07462; EC 3.1.-.-]
  ssb-1 (LMOSLCC2540_0051): single-strand binding protein [K03111]
  ssb-2 (LMOSLCC2540_2556): single-strand binding protein [K03111]
  recF (LMOSLCC2540_0005): DNA replication and repair protein [K03629]
  recO (LMOSLCC2540_1539): DNA repair protein O [K03584]
  recR (LMOSLCC2540_2754): recombination protein [K06187]
  recA (LMOSLCC2540_1450): recombination protein [K03553]
  polA (LMOSLCC2540_1645): DNA polymerase I [K02335; EC 2.7.7.7]
  ruvA (LMOSLCC2540_1612): holliday junction DNA helicase [K03550]
  ruvB (LMOSLCC2540_1611): holliday junction DNA helicase [K03551; EC 5.6.2.4]
  recG (LMOSLCC2540_1893): ATP-dependent DNA helicase RecG [K03655; EC 5.6.2.4]
  recD (LMOSLCC2540_1588): exodeoxyribonuclease V, alpha chain [K03581; EC 3.1.11.5]
  dnaE (LMOSLCC2540_1654): DNA polymerase III, alpha subunit [K02337; EC 2.7.7.7]
  polC (LMOSLCC2540_1370): DNA polymerase III, alpha chain, Gram-positive type [K03763; EC 2.7.7.7]
  dnaN (LMOSLCC2540_0002): DNA polymerase III, beta subunit [K02338; EC 2.7.7.7]
  dnaX (LMOSLCC2540_2756): DNA polymerase III, gamma and tau subunits [K02343; EC 2.7.7.7]
  holA (LMOSLCC2540_1560): DNA polymerase III, delta subunit [K02340; EC 2.7.7.7]
  holB (LMOSLCC2540_0168): DNA polymerase III, delta subunit [K02341; EC 2.7.7.7]
  priA (LMOSLCC2540_1906): primosomal protein N' (replication factor Y) [K04066; EC 5.6.2.4]
